AGORA2 Salmonella enterica subsp enterica serovar Dublin str HWS51: Glutathione metabolism
Organism: Salmonella enterica subsp enterica serovar Dublin str HWS51
8 reactions and 12 genes.

reaction | equation | compartment | EC | gene rule | PMID
(5-Glutamyl)-peptide:amino-acid 5-glutamyltransferase | L-3-Cyanoalanine + L-glutamate + H+ <=> gamma-Glutamyl-beta-cyanoalanine + H2O | cytosol | 2.3.2.2 | BWD35_RS01495 | -
(5-Glutamyl)-peptide:amino-acid 5-glutamyltransferase | L-3-Cyanoalanine + L-glutamate + 2 H+ => gamma-Glutamyl-3-aminopropiononitrile + CO2 + H2O | cytosol | 2.3.2.2 | BWD35_RS01495 | -
Alanyl Aminopeptidase (Cys-Gly) | L-cysteinylglycine + H2O => L-cysteine + Glycine | cytosol | 3.4.11.1, 3.4.11.2, 3.4.11.23, 3.4.13.-, 3.4.13.18 | BWD35_RS19745 or BWD35_RS21550 or BWD35_RS15570 or BWD35_RS19185 or BWD35_RS16210 or BWD35_RS06455 or (BWD35_RS16210 or BWD35_RS21305) | -
Gamma-Glutamylcysteine Synthetase | ATP + L-cysteine + L-glutamate => ADP + gamma-L-Glutamyl-L-cysteine + H+ + phosphate | cytosol | 6.3.2.2 | BWD35_RS05390 | -
Glutathione Synthetase | ATP + gamma-L-Glutamyl-L-cysteine + Glycine => ADP + Reduced glutathione + H+ + phosphate | cytosol | 6.3.2.3 | BWD35_RS03850 | -
Glutathione Peroxidase | 2 Reduced glutathione + Hydrogen peroxide => Oxidized glutathione + 2 H2O | cytosol | 1.11.1.9 | BWD35_RS10980 | -
glutathione disulfide reductase | 2 Reduced glutathione + NADP+ <=> Oxidized glutathione + H+ + NADPH | cytosol | 1.8.1.7 | BWD35_RS01270 | -
Gamma-glutamyltransferase | L-cysteinylglycine + L-glutamate => Reduced glutathione + H2O | cytosol | 2.3.2.2 | BWD35_RS01495 | -

Genes: BWD35_RS01495, BWD35_RS19745, BWD35_RS21550, BWD35_RS15570, BWD35_RS19185, BWD35_RS16210, BWD35_RS06455, BWD35_RS21305, BWD35_RS05390, BWD35_RS10980, BWD35_RS01270, BWD35_RS03850